Butanoate metabolism in Brevundimonas diminuta 470-4
Subsystem of AGORA 1.03 Brevundimonas diminuta 470-4, a genome-scale metabolic model of Brevundimonas diminuta 470-4. It holds 12 reactions and 13 genes.

1. acyl-CoA dehydrogenase (hexanoyl-CoA) (ACOAD2), EC 1.3.1.44
   H+ + trans-Hex-2-enoyl-CoA + NADH <=> Hexanoyl-CoA (n-C6:0CoA) + NAD+  (cytosol)
   Genes: g.29103.CDS.228

2. (R)-3-Hydroxybutanoate:NAD+ oxidoreductase (BDH), EC 1.1.1.30
   (R)-3-hydroxybutyrate + NAD+ <=> acetoacetate + H+ + NADH  (cytosol)
   Genes: g.29103.CDS.1075 or g.29103.CDS.270

3. Hydroxymethylglutaryl-CoA lyase (HMGL), EC 4.1.3.4
   Hydroxymethylglutaryl-CoA => acetoacetate + Acetyl-CoA  (cytosol)
   Genes: g.29103.CDS.2205

4. acetyl-CoA: 4-hydroxybutanoate CoA transferase (ACCOAT)
   4-Hydroxybutanoate + Acetyl-CoA <=> 4-Hydroxybutyryl-CoA + acetate  (cytosol)
   Genes: g.29103.CDS.633

5. Acetyl-CoA:butyrate-CoA transferase (BUTCT), EC 2.8.3.8
   Acetyl-CoA + butyrate => acetate + Butanoyl-CoA  (cytosol)

6. acyl-CoA dehydrogenase (butanoyl-CoA) (ACOAD1), EC 1.3.1.44, 1.3.1.9, 1.3.99.2
   crotonoyl-CoA(4-) + H+ + NADH <=> Butanoyl-CoA + NAD+  (cytosol)
   Genes: g.29103.CDS.228 or (g.29103.CDS.1813 or g.29103.CDS.2646 or g.29103.CDS.1196)

7. acyl-CoA dehydrogenase (butanoyl-CoA) (ACOAD1fi)
   Butanoyl-CoA + FAD => crotonoyl-CoA(4-) + FADH2  (cytosol)

8. acetoacetyl-CoA reductase reversible (PHPB2i)
   Acetoacetyl-CoA + H+ + NADPH => (S)-3-hydroxybutanoyl-CoA(4-) + NADP+  (cytosol)
   Genes: (g.29103.CDS.614 or g.29103.CDS.2730) or (g.29103.CDS.2730 or g.29103.CDS.614)

9. (S)-3-Hydroxybutanoyl-coa[c] 3-epimerase (3HBCOAE)
   (S)-3-hydroxybutanoyl-CoA(4-) <=> (R)-3-hydroxybutanoyl-CoA(4-)  (cytosol)
   Genes: g.29103.CDS.2348 or g.29103.CDS.2348

10. (S,S)-Butane-2,3-diol:NAD+ oxidoreductase (SBTDOX)
   (S,S)-2,3-Butanediol + NAD+ <=> (S)-Acetoin + H+ + NADH  (cytosol)
   Genes: g.29103.CDS.2023

11. succinate-semialdehyde dehydrogenase (NAD), reversible (SSALxr)
   H2O + NAD+ + Succinic semialdehyde <=> 2 H+ + NADH + Succinate  (cytosol)
   Genes: g.29103.CDS.2874

12. succinate-semialdehyde dehydrogenase (NADP), reversible (SSALyr)
   H2O + NADP+ + Succinic semialdehyde <=> 2 H+ + NADPH + Succinate  (cytosol)
   Genes: g.29103.CDS.2874